One subsystem of iCN718 strain model 470.1288, a genome-scale metabolic model of Acinetobacter baumannii strain 470.1288: 3 reactions.

1. L asparagine reversible transport via proton symport
   L-Asparagine [extracellular space] + H+ [extracellular space] → L-Asparagine [cytosol] + H+ [cytosol]

2. L-asparagine transport via ABC system
   L-Asparagine [extracellular space] + ATP C10H12N5O13P3 [cytosol] + H2O [cytosol] → ADP C10H12N5O10P2 [cytosol] + L-Asparagine [cytosol] + H+ [cytosol] + Phosphate [cytosol]

3. L-asparagine transport in via sodium symport
   L-Asparagine [extracellular space] + Sodium [extracellular space] → L-Asparagine [cytosol] + Sodium [cytosol]

Subsystem: ASN transport